Heme synthesis in Streptococcus pneumoniae GA44128
Subsystem of AGORA2 Streptococcus pneumoniae GA44128, a genome-scale metabolic model of Streptococcus pneumoniae GA44128, version 2.01. It holds 7 reactions and 2 genes.

1. Ferrochelatase, Cytosol (FCLTc)
   Fe2+ + Protoporphyrin → 2 H+ + Protoheme  (cytosol)
   Genes: CN71_RS08315
   MetaNetX MNXR70157

2. glutamate-1-semialdehyde aminotransferase (G1SAT), EC 5.4.3.8
   L-Glutamate 1-semialdehyde ⇌ 5-Amino-4-oxopentanoate  (cytosol)
   MetaNetX MNXR2422

3. Porphobilinogen Synthase (PPBNGS), EC 4.2.1.24
   2 5-Amino-4-oxopentanoate → 2 H2O + H+ + Porphobilinogen  (cytosol)
   Rhea 24067; KEGG R00036; MetaNetX MNXR103095

4. Hydroxymethylbilane Synthase (HMBS), EC 2.5.1.61, 4.3.1.8
   H2O + 4 Porphobilinogen → Hydroxymethylbilane + 4 Ammonium  (cytosol)
   Rhea 13188; KEGG R00084; MetaNetX MNXR100658

5. Uroporphyrinogen-Iii Synthase (UPP3S), EC 4.2.1.75
   Hydroxymethylbilane → H2O + Uroporphyrinogen III  (cytosol)
   KEGG R03165; MetaNetX MNXR105139

6. Uroporphyrinogen Decarboxylase (Uroporphyrinogen Iii) (UPPDC1), EC 4.1.1.37
   4 H+ + Uroporphyrinogen III → 4 CO2 + Coproporphyrinogen III  (cytosol)
   KEGG R03197; MetaNetX MNXR105140

7. Coproporphyrinogen Oxidase (O2 Required) (CPPPGO), EC 1.3.3.3
   Coproporphyrinogen III + 2 H+ + O2 → 2 CO2 + 2 H2O + Protoporphyrinogen IX  (cytosol)
   Genes: CN71_RS09910
   Rhea 18260; KEGG R03220; MetaNetX MNXR96880